filtered-Reactions.tbl (DriesClose/Validation-PaRMMoSaHN): polyhydroxybutanoate biosynthesis
Organism: an organism or community that the file does not name
11 reactions and 5 genes.

reaction | equation | compartment | EC | gene rule | PMID
Acetyl-CoA:acetyl-CoA C-acetyltransferase | 2 Acetyl-CoA <-> CoA + Acetoacetyl-CoA | cytosol | 2.3.1.16, 2.3.1.9 | OCPOBL_18985 | -
(R)-3-Hydroxybutanoyl-CoA:NADP+ oxidoreductase | H+ + NADPH + Acetoacetyl-CoA -> NADP + (R)-3-Hydroxybutanoyl-CoA | cytosol | 1.1.1.36 | OCPOBL_03325 or OCPOBL_21570 or OCPOBL_27160 | -
(S)-3-Hydroxybutanoyl-CoA:NADP+ oxidoreductase | 2 H+ + NADPH + Acetoacetyl-CoA -> NADP + 3-Hydroxybutanoyl-CoA | cytosol | 1.1.1.157 | OCPOBL_03325 or OCPOBL_18975 or OCPOBL_21570 or OCPOBL_27160 | -
3_Hydroxybutyryl_CoA_reductase | NAD + M_3_Hydroxybutyryl_CoA <-> 2 H+ + NADH + Acetoacetyl-CoA | cytosol | 1.1.1.36 | OCPOBL_03325 or OCPOBL_21570 or OCPOBL_27160 | -
butanoyl-CoA:acetyl-CoA C-butanoyltransferase | Acetyl-CoA + Butyryl-CoA <-> CoA + 3-Oxohexanoyl-CoA | cytosol | 2.3.1.9, 2.3.1.16 | OCPOBL_18985 | -
(3R)-3-Hydroxyacyl-CoA:NADP+ oxidoreductase | H+ + NADPH + 3-Oxohexanoyl-CoA <-> NADP + (R)-Hydroxyhexanoyl-CoA | cytosol | 1.1.1.36 | OCPOBL_03325 or OCPOBL_21570 or OCPOBL_27160 | -
(3R)-3-Hydroxyacyl-CoA:NADP+ oxidoreductase | NADP + (R)-3-Hydroxyacyl-CoA <-> H+ + NADPH + 3-Oxoacyl-CoA | cytosol | 1.1.1.36 | OCPOBL_03325 or OCPOBL_21570 or OCPOBL_27160 | -
(3R)-3-Hydroxyacyl-CoA:NADP+ oxidoreductase | H+ + NADPH + 3-Oxodecanoyl-CoA <-> NADP + (R)-Hydroxydecanoyl-CoA | cytosol | 1.1.1.36 | OCPOBL_03325 or OCPOBL_21570 or OCPOBL_27160 | -
(R)-Hydroxyacyl-CoA:NADP oxidoreductase | H+ + NADPH + 3-Oxododecanoyl-CoA <-> NADP + (R)-3-Hydroxydodecanoyl-CoA | cytosol | 1.1.1.36 | OCPOBL_03325 or OCPOBL_21570 or OCPOBL_27160 | -
(3R)-3-Hydroxyacyl-CoA:NADP+ oxidoreductase | H+ + NADPH + 3-Oxotetradecanoyl-CoA <-> NADP + (R)-3-hydroxytetradecanoyl-coa | cytosol | 1.1.1.36 | OCPOBL_03325 or OCPOBL_21570 or OCPOBL_27160 | -
(3R)-3-Hydroxyacyl-CoA:NADP+ oxidoreductase | H+ + NADPH + 3-Oxooctanoyl-CoA <-> NADP + (R)-Hydroxyoctanoyl-CoA | cytosol | 1.1.1.36 | OCPOBL_03325 or OCPOBL_21570 or OCPOBL_27160 | -